AGORA2 Enterococcus faecium UAA825: Valine, leucine, and isoleucine metabolism
Organism: Enterococcus faecium UAA825
7 reactions and 4 genes.

- proton + Pyruvate + Thiamine diphosphate -> Carbon dioxide + Hydroxy ethyl Thiamin diphosphate in the cytosol. pyruvatethiamin diphosphate acetaldehydetransferase (EC 2.2.1.6), encoded by SKM_RS13935 or (SKM_RS11425 and SKM_RS11430).
- 2-Oxoglutarate + L-isoleucine <-> 3-methyl-2-oxopentanoate + L-glutamate in the cytosol. Isoleucine Transaminase (EC 2.6.1.42), encoded by 1157464.3.1737_18.peg.
- 3-methyl-2-oxopentanoate + Coenzyme A + Nicotinamide adenine dinucleotide -> 2-methylbutanoyl-CoA(4-) + Carbon dioxide + Nicotinamide adenine dinucleotide - reduced in the cytosol. 2-oxoisovalerate dehydrogenase (acylating; 3-methyl-2-oxopentanoate) (EC 1.2.1.25), no gene assigned.
- 2-Oxoglutarate + L-leucine <-> 4-methyl-2-oxopentanoate + L-glutamate in the cytosol. Leucine Transaminase (EC 2.6.1.42, 2.6.1.6, 2.6.1.67), encoded by 1157464.3.1737_18.peg.
- 4-methyl-2-oxopentanoate + Coenzyme A + Nicotinamide adenine dinucleotide <-> Carbon dioxide + Isovaleryl-CoA + Nicotinamide adenine dinucleotide - reduced in the cytosol. 2-oxoisovalerate dehydrogenase (acylating; 4-methyl-2-oxopentaoate) (EC 1.2.1.25), no gene assigned.
- 2-Oxoglutarate + L-valine <-> 3-methyl-2-oxobutanoate + L-glutamate in the cytosol. Valine Transaminase (EC 2.6.1.42, 2.6.1.6), encoded by 1157464.3.1737_18.peg.
- S-Acetyldihydrolipoamide + Thiamine diphosphate -> Hydroxy ethyl Thiamin diphosphate + lipoamide in the cytosol. Lipoamide synthase (EC 1.2.4.1), encoded by SKM_RS11425 and SKM_RS11430.